ecModel_batch (SysBioChalmers/EnzymeConstrained_humanModels): Beta oxidation of unsaturated fatty acids (n-7) (peroxisomal)
Organism: Homo sapiens
12 reactions and 9 genes.

- (13Z)-eicosenoyl-CoA + O2 => pmet_HMR_3356 in the peroxisome. (arm), encoded by ACOX3 or ACOX1.
- 12.8601 prot_O15254 [extracellular] + pmet_HMR_3356 [peroxisome] => H2O2 [peroxisome] + trans,cis-2,13-eicosadienoyl-CoA [peroxisome]. (No1), encoded by ACOX3.
- H2O [peroxisome] + trans,cis-2,13-eicosadienoyl-CoA [peroxisome] + 1.5288e-07 prot_P40939 [extracellular] + 1.5288e-07 prot_Q08426 [extracellular] + 1.5288e-07 prot_O75521 [extracellular] + 1.5288e-07 prot_P42126 [extracellular] => 3(S)-hydroxy-13-cis-eicosenoyl-CoA [peroxisome]. (No1), encoded by HADHA and EHHADH and ECI1 and ECI2.
- 3(S)-hydroxy-13-cis-eicosenoyl-CoA [peroxisome] + NAD+ [peroxisome] + 1.5288e-07 prot_Q08426 [extracellular] + 1.5288e-07 prot_P09110 [extracellular] + 1.5288e-07 prot_P51659 [extracellular] => 3-oxo-13-cis-eicosenoyl-CoA [peroxisome] + H+ [peroxisome] + NADH [peroxisome]. (No1), encoded by ACAA1 and EHHADH and HSD17B4.
- 3-oxo-13-cis-eicosenoyl-CoA [peroxisome] + CoA [peroxisome] + 1.8769e-05 prot_P09110 [extracellular] + 1.8769e-05 prot_Q9ULV0 [extracellular] => acetyl-CoA [peroxisome] + cis-vaccenoyl-CoA [peroxisome]. (No1), encoded by ACAA1 and MYO5B.
- cis-vaccenoyl-CoA + O2 => pmet_HMR_3360 in the peroxisome. (arm), encoded by ACOX3 or ACOX1.
- 12.8601 prot_O15254 [extracellular] + pmet_HMR_3360 [peroxisome] => H2O2 [peroxisome] + trans,cis-octadeca-2,11-dienoyl-CoA [peroxisome]. (No1), encoded by ACOX3.
- H2O [peroxisome] + trans,cis-octadeca-2,11-dienoyl-CoA [peroxisome] + 1.5288e-07 prot_P40939 [extracellular] + 1.5288e-07 prot_Q08426 [extracellular] + 1.5288e-07 prot_O75521 [extracellular] + 1.5288e-07 prot_P42126 [extracellular] => (S)-3-hydroxy-11-cis-octadecenoyl-CoA [peroxisome]. (No1), encoded by HADHA and EHHADH and ECI1 and ECI2.
- (S)-3-hydroxy-11-cis-octadecenoyl-CoA [peroxisome] + NAD+ [peroxisome] + 1.5288e-07 prot_Q08426 [extracellular] + 1.5288e-07 prot_P09110 [extracellular] + 1.5288e-07 prot_P51659 [extracellular] => 3-oxo-11-cis-octadecenoyl-CoA [peroxisome] + H+ [peroxisome] + NADH [peroxisome]. (No1), encoded by ACAA1 and EHHADH and HSD17B4.
- 3-oxo-11-cis-octadecenoyl-CoA [peroxisome] + CoA [peroxisome] + 1.8769e-05 prot_P09110 [extracellular] + 1.8769e-05 prot_Q9ULV0 [extracellular] => acetyl-CoA [peroxisome] + palmitoleoyl-CoA [peroxisome]. (No1), encoded by ACAA1 and MYO5B.
- 12.8601 prot_Q15067 [extracellular] + pmet_HMR_3360 [peroxisome] => H2O2 [peroxisome] + trans,cis-octadeca-2,11-dienoyl-CoA [peroxisome]. (No2), encoded by ACOX1.
- 12.8601 prot_Q15067 [extracellular] + pmet_HMR_3356 [peroxisome] => H2O2 [peroxisome] + trans,cis-2,13-eicosadienoyl-CoA [peroxisome]. (No2), encoded by ACOX1.